# Methane metabolism - Streptomyces sp. SM17
KEGG pathway stsm00680
Organism: Streptomyces sp. SM17 (Prokaryotes > Bacteria > Actinomycetota > Streptomyces)
Projected from a reference pathway through KEGG orthologs, so not all of it need apply to this organism.
Only part of this genome's gene assignments is listed here.
Class: Metabolism > Energy metabolism

Serine biosynthesis, glycerate-3P => serine (module M00020, partly present):
Step 1: 3-Phospho-D-glycerate => 3-Phosphonooxypyruvate. Reaction R01513.
Step 2: 3-Phosphonooxypyruvate => O-Phospho-L-serine. O-Phospho-L-serine + 2-Oxoglutarate <=> 3-Phosphonooxypyruvate + L-Glutamate (R04173, EC 2.6.1.52). Catalysed by phosphoserine aminotransferase: serC (B9S66_18270).
Step 3: O-Phospho-L-serine => L-Serine. O-Phospho-L-serine + H2O <=> L-Serine + Orthophosphate (R00582, EC 3.1.3.3). Catalysed by phosphoserine phosphatase: serB (B9S66_04765).

Further reactions:
- Phosphoenolpyruvate => Oxaloacetate. Orthophosphate + Oxaloacetate <=> H2O + Phosphoenolpyruvate + CO2 (R00345, EC 4.1.1.31). Catalysed by phosphoenolpyruvate carboxylase: B9S66_19385.
- Acetyl phosphate <=> Acetyl-CoA. Acetyl-CoA + Orthophosphate <=> CoA + Acetyl phosphate (R00230, EC 2.3.1.8). Catalysed by phosphate acetyltransferase: B9S66_22745.
- 5-Amino-6-(1-D-ribitylamino)uracil => 5-Amino-5-(4-hydroxybenzyl)-6-(D-ribitylimino)-5,6-dihydrouracil. 5-Amino-6-(1-D-ribitylamino)uracil + L-Tyrosine + S-Adenosyl-L-methionine <=> 5-Amino-5-(4-hydroxybenzyl)-6-(D-ribitylimino)-5,6-dihydrouracil + Iminoglycine + L-Methionine + 5'-Deoxyadenosine (R12161, EC 2.5.1.147). Catalysed by FO synthase: fbiC (B9S66_18600).
- 5-Amino-5-(4-hydroxybenzyl)-6-(D-ribitylimino)-5,6-dihydrouracil => 7,8-Didemethyl-8-hydroxy-5-deazariboflavin. 5-Amino-5-(4-hydroxybenzyl)-6-(D-ribitylimino)-5,6-dihydrouracil + S-Adenosyl-L-methionine <=> 7,8-Didemethyl-8-hydroxy-5-deazariboflavin + Ammonia + L-Methionine + 5'-Deoxyadenosine (R12162, EC 4.3.1.32). Catalysed by FO synthase: fbiC.
- (2S)-Lactyl-2-diphospho-5'-guanosine + 7,8-Didemethyl-8-hydroxy-5-deazariboflavin => Coenzyme F420-0. 7,8-Didemethyl-8-hydroxy-5-deazariboflavin + (2S)-Lactyl-2-diphospho-5'-guanosine <=> Coenzyme F420-0 + GMP (R09398, EC 2.7.8.28). Catalysed by LPPG:FO 2-phospho-L-lactate transferase: B9S66_20130.
- D-Fructose 1,6-bisphosphate => D-Fructose 6-phosphate. D-Fructose 1,6-bisphosphate + H2O <=> D-Fructose 6-phosphate + Orthophosphate (R00762, EC 3.1.3.11). Catalysed by fructose-1,6-bisphosphatase II: glpX (B9S66_09180).
- Enolpyruvoyl-2-diphospho-5'-guanosine + 7,8-Didemethyl-8-hydroxy-5-deazariboflavin => Dehydro coenzyme F420-0. Enolpyruvoyl-2-diphospho-5'-guanosine + 7,8-Didemethyl-8-hydroxy-5-deazariboflavin <=> GMP + Dehydro coenzyme F420-0 (R12648, EC 2.7.8.28). Catalysed by LPPG:FO 2-phospho-L-lactate transferase: B9S66_20130.
